Threonine and Lysine Metabolism in Saccharomyces cerevisiae S288C
Subsystem of Saccharomyces cerevisiae S288c (tkn-tub/bioelectrodynamics), a genome-scale metabolic model of Saccharomyces cerevisiae S288C. It holds 28 reactions.
The model file names no subsystems; reactions are grouped by the subsystem or pathway that their identifiers have in BiGG, VMH, KEGG or MetaCyc, so a group may be only a fragment of its pathway.

1. L aminoadipate semialdehyde dehydrogenase NADPH (AUXOSAASAD1)
   L 2 Aminoadipate + ATP + H + Nicotinamide adenine dinucleotide phosphate reduced → L 2 Aminoadipate 6 semialdehyde + AMP + NADP+ + Diphosphate  (AUXOS)

2. saccharopine dehydrogenase NADP L glutamate forming (AUXOSSACCD1)
   L 2 Aminoadipate 6 semialdehyde + L Glutamate + H + Nicotinamide adenine dinucleotide phosphate reduced ⇌ H2O + NADP+ + L Saccharopine  (AUXOS)

3. saccharopine dehydrogenase NAD L lysine forming (AUXOSSACCD2)
   H2O + NAD+ + L Saccharopine ⇌ 2 Oxoglutarate + H + L Lysine + Nicotinamide adenine dinucleotide reduced  (AUXOS)

4. L aminoadipate semialdehyde dehydrogenase NADPH (PROTSAASAD1)
   L 2 Aminoadipate + ATP + H + Nicotinamide adenine dinucleotide phosphate reduced → L 2 Aminoadipate 6 semialdehyde + AMP + NADP+ + Diphosphate  (PROTS)

5. saccharopine dehydrogenase NADP L glutamate forming (PROTSSACCD1)
   L 2 Aminoadipate 6 semialdehyde + L Glutamate + H + Nicotinamide adenine dinucleotide phosphate reduced ⇌ H2O + NADP+ + L Saccharopine  (PROTS)

6. saccharopine dehydrogenase NAD L lysine forming (PROTSSACCD2)
   H2O + NAD+ + L Saccharopine ⇌ 2 Oxoglutarate + H + L Lysine + Nicotinamide adenine dinucleotide reduced  (PROTS)

7. L aminoadipate semialdehyde dehydrogenase NADH (AUXOSAASAD2)
   L 2 Aminoadipate + ATP + H + Nicotinamide adenine dinucleotide reduced → L 2 Aminoadipate 6 semialdehyde + AMP + NAD+ + Diphosphate  (AUXOS)

8. L aminoadipate semialdehyde dehydrogenase NADH (PROTSAASAD2)
   L 2 Aminoadipate + ATP + H + Nicotinamide adenine dinucleotide reduced → L 2 Aminoadipate 6 semialdehyde + AMP + NAD+ + Diphosphate  (PROTS)

9. L allo threonine dehydrogenase (AUXOSATHRDHr)
   L Allo threonine + NADP+ ⇌ L 2 Amino 3 oxobutanoate + H + Nicotinamide adenine dinucleotide phosphate reduced  (AUXOS)

10. L 2 amino 3 oxobutanoate decarboxylation spontaneous (AUXOSAOBUTDs)
   L 2 Amino 3 oxobutanoate + H → Aminoacetone + CO2  (AUXOS)

11. L allo threonine dehydrogenase (PROTSATHRDHr)
   L Allo threonine + NADP+ ⇌ L 2 Amino 3 oxobutanoate + H + Nicotinamide adenine dinucleotide phosphate reduced  (PROTS)

12. L 2 amino 3 oxobutanoate decarboxylation spontaneous (PROTSAOBUTDs)
   L 2 Amino 3 oxobutanoate + H → Aminoacetone + CO2  (PROTS)

13. homoserine kinase (AUXOSHSK)
   ATP + L Homoserine → ADP + H + O Phospho L homoserine  (AUXOS)

14. threonine synthase (AUXOSTHRS)
   H2O + O Phospho L homoserine → Phosphate + L Threonine  (AUXOS)

15. homoserine kinase (PROTSHSK)
   ATP + L Homoserine → ADP + H + O Phospho L homoserine  (PROTS)

16. threonine synthase (PROTSTHRS)
   H2O + O Phospho L homoserine → Phosphate + L Threonine  (PROTS)

17. 2 methylcitrate dehydratase mitochondrial (AUXOSMCITDm)
   2 Hydroxybutane 1 2 4 tricarboxylate ⇌ But 1 ene 1 2 4 tricarboxylate + H2O  (AUXOS)

18. homoacontinate hydratase mitochondrial (AUXOSHACNHm)
   But 1 ene 1 2 4 tricarboxylate + H2O ⇌ Homoisocitrate  (AUXOS)

19. homoisocitrate dehydrogenase (AUXOSHICITDm)
   Homoisocitrate + NAD+ ⇌ H + Nicotinamide adenine dinucleotide reduced + Oxaloglutarate  (AUXOS)

20. non enzymatic reaction (AUXOSOXAGm)
   H + Oxaloglutarate ⇌ 2 Oxoadipate + CO2  (AUXOS)

21. 2 methylcitrate dehydratase mitochondrial (PROTSMCITDm)
   2 Hydroxybutane 1 2 4 tricarboxylate ⇌ But 1 ene 1 2 4 tricarboxylate + H2O  (PROTS)

22. homoacontinate hydratase mitochondrial (PROTSHACNHm)
   But 1 ene 1 2 4 tricarboxylate + H2O ⇌ Homoisocitrate  (PROTS)

23. homoisocitrate dehydrogenase (PROTSHICITDm)
   Homoisocitrate + NAD+ ⇌ H + Nicotinamide adenine dinucleotide reduced + Oxaloglutarate  (PROTS)

24. non enzymatic reaction (PROTSOXAGm)
   H + Oxaloglutarate ⇌ 2 Oxoadipate + CO2  (PROTS)

25. L threonine deaminase mitochondrial (AUXOSTHRD_Lm)
   L Threonine → 2 Oxobutanoate + Ammonium  (AUXOS)

26. 2 Oxobutanoate dehydrogenase (AUXOSOBDHm)
   2 Oxobutanoate + CoA + NAD+ → CO2 + Nicotinamide adenine dinucleotide reduced + Propanoyl CoA  (AUXOS)

27. L threonine deaminase mitochondrial (PROTSTHRD_Lm)
   L Threonine → 2 Oxobutanoate + Ammonium  (PROTS)

28. 2 Oxobutanoate dehydrogenase (PROTSOBDHm)
   2 Oxobutanoate + CoA + NAD+ → CO2 + Nicotinamide adenine dinucleotide reduced + Propanoyl CoA  (PROTS)